One subsystem of AGORA2 Bacillus cereus NVH0597 99, a genome-scale metabolic model of Bacillus cereus NVH0597 99, version 2.01: 10 reactions and 16 genes.

1. glutamate-1-semialdehyde aminotransferase, EC 5.4.3.8
   L-Glutamate 1-semialdehyde ⇌ 5-Amino-4-oxopentanoate  (cytosol)
   Genes: BC059799_RS15640 or BC059799_RS10930
   MetaNetX MNXR2422

2. Porphobilinogen Synthase, EC 4.2.1.24
   2 5-Amino-4-oxopentanoate → 2 Water + proton + Porphobilinogen  (cytosol)
   Genes: BC059799_RS10935
   Rhea 24067; KEGG R00036; MetaNetX MNXR103095

3. Hydroxymethylbilane Synthase, EC 2.5.1.61, 4.3.1.8
   Water + 4 Porphobilinogen → Hydroxymethylbilane + 4 Ammonium  (cytosol)
   Genes: BC059799_RS10945
   Rhea 13188; KEGG R00084; MetaNetX MNXR100658

4. Uroporphyrinogen-Iii Synthase, EC 4.2.1.75
   Hydroxymethylbilane → Water + Uroporphyrinogen III  (cytosol)
   Genes: (BC059799_RS10940 or BC059799_RS12690 or WP_001989959.1) or (BC059799_RS14255 or WP_000598114.1)
   KEGG R03165; MetaNetX MNXR105139

5. Uroporphyrinogen Decarboxylase (Uroporphyrinogen Iii), EC 4.1.1.37
   4 proton + Uroporphyrinogen III → 4 Carbon dioxide + Coproporphyrinogen III  (cytosol)
   Genes: BC059799_RS00920
   KEGG R03197; MetaNetX MNXR105140

6. Coproporphyrinogen Oxidase (O2 Required), EC 1.3.3.3
   Coproporphyrinogen III + 2 proton + O2 → 2 Carbon dioxide + 2 Water + Protoporphyrinogen IX  (cytosol)
   Genes: BC059799_RS10120
   Rhea 18260; KEGG R03220; MetaNetX MNXR96880

7. protoporphyrin hydrolase, EC 1.3.3.4
   3 O2 + 2 Protoporphyrinogen IX → 6 Water + 2 Protoporphyrin  (cytosol)
   Genes: BC059799_RS13925 or BC059799_RS00910
   MetaNetX MNXR69777

8. Ferrochelatase, Cytosol
   Fe2+ + Protoporphyrin → 2 proton + Protoheme  (cytosol)
   Genes: BC059799_RS00915 or BC059799_RS00360
   MetaNetX MNXR70157

9. Heme O synthase, EC 2.5.1.-
   Farnesyl diphosphate + Water + Protoheme → Heme O + Diphosphate  (cytosol)
   Genes: BC059799_RS07475
   MetaNetX MNXR83103

10. uroporphyrinogen decarboxylase (uroporphyrinogen I), EC 4.1.1.37
   UroporphyrinogenI + 4 proton → 4 Carbon dioxide + Coproporphyrinogen I  (cytosol)
   Genes: BC059799_RS00920
   MetaNetX MNXR5289

Subsystem: Heme synthesis